10-cis-heptadecenoyl-CoA degradation (yeast) in an organism or community that the file does not name
Subsystem of filtered-Reactions.tbl (DriesClose/Validation-PaRMMoSaHN), a genome-scale metabolic model of an organism or community that the file does not name. It holds 5 reactions and 1 gene.

- H+ + O2 + strcoa → H2O2 + (2E)-Octadecenoyl-CoA in the cytosol. acyl-CoA oxidase (octadecanoyl-CoA), peroxisomal (EC 1.3.3.6), encoded by BPNJPA_01080.
- O2 + Palmitoyl-CoA → H2O2 + (2E)-Hexadecenoyl-CoA in the cytosol. acyl-CoA oxidase (hexadecanoyl-CoA), peroxisomal (EC 1.3.3.6), encoded by BPNJPA_01080.
- O2 + Myristoyl-CoA → H2O2 + (2E)-Tetradecenoyl-CoA in the cytosol. acyl-CoA oxidase (EC 1.3.3.6), encoded by BPNJPA_01080.
- O2 + Lauroyl-CoA → H2O2 + (2E)-Dodecenoyl-CoA in the cytosol. acyl-CoA oxidase (dodecanoyl-CoA), peroxisomal (EC 1.3.3.6), encoded by BPNJPA_01080.
- O2 + Decanoyl-CoA → H2O2 + (2E)-Decenoyl-CoA in the cytosol. acyl-CoA oxidase (decanoyl-CoA), peroxisomal (EC 1.3.3.6), encoded by BPNJPA_01080.